47678.1147 (emmamglass/PATHGENN): Galactose metabolism
Organism: Bacteroides caccae
18 reactions and 44 genes.
The model file names no subsystems; reactions are grouped by the subsystem or pathway that their identifiers have in BiGG, VMH, KEGG or MetaCyc, so a group may be only a fragment of its pathway.
The model names genes by KEGG entries, such as fcm:BIW12_07185. These are probably homologs, not this organism's own genes.

reaction | equation | compartment | EC | gene rule | PMID
Lactose galactohydrolase | beta-Lactose + H2O ⇌ beta D-Galactose + ALPHA-D-GLUCOSE | cytosol | 3.2.1.108 | fcm:BIW12_07185 or bcac:CGC64_06895 or alus:STSP2_02465 or bcac:CGC64_02935 or bcac:CGC64_16105 or bcac:CGC64_04240 or pmw:B2K_29645 or ahe:Arch_1292 or bcac:CGC64_16355 or pbk:Back11_57910 or bcac:CGC64_09270 or psn:Pedsa_3402 or bcac:CGC64_07215 or csto:CGC58_06395 or bth:BT_0993 or bcac:CGC64_03515 or bcac:CGC64_03275 or fgg:FSB75_17425 or alus:STSP2_02529 or bcac:CGC64_01000 or bcac:CGC64_07470 or orh:Ornrh_0591 or bcac:CGC64_08655 or tth:TT_P0220 | -
Sucrose Alpha-Glucohydrolase | Sucrose + H2O ⇌ D-Fructose + ALPHA-D-GLUCOSE | cytosol | 3.2.1.10, 3.2.1.20, 3.2.1.26 | bcac:CGC64_02445 or bcac:CGC64_12475 or bcac:CGC64_02485 or bcac:CGC64_17265 or arb:A9P82_00655 or ruf:TH63_00410 or acm:AciX9_0202 | -
Melibiose Galactohydrolase | Melibiose + H2O ⇌ alpha-D-Galactose + ALPHA-D-GLUCOSE | cytosol | 3.2.1.22 | bxy:BXY_19750 or bcac:CGC64_04690 or elz:FCS00_03410 or dori:FH5T_01990 | -
R06070 | Melitose + H2O ⇌ Sucrose + alpha-D-Galactose | cytosol | 3.2.1.-, 3.2.1.22 | bxy:BXY_19750 or bcac:CGC64_04690 or elz:FCS00_03410 or dori:FH5T_01990 | -
R03634 | Stachyose + H2O ⇌ Melitose + alpha-D-Galactose | cytosol | 3.2.1.22 | bxy:BXY_19750 or bcac:CGC64_04690 or elz:FCS00_03410 or dori:FH5T_01990 | -
Manninotriose Galactohydrolase | Manninotriose + H2O ⇌ Galactose + Melibiose | cytosol | 3.2.1.22 | bxy:BXY_19750 or bcac:CGC64_04690 or elz:FCS00_03410 or dori:FH5T_01990 | -
Galactosylglycerol Galactohydrolase | Galactosylglycerol + H2O ⇌ Glycerol + Galactose | cytosol | 3.2.1.22 | bxy:BXY_19750 or bcac:CGC64_04690 or elz:FCS00_03410 or dori:FH5T_01990 | -
Melibiitol Galactohydrolase | Melibiitol + H2O ⇌ Sorbitol + Galactose | cytosol | 3.2.1.22 | bxy:BXY_19750 or bcac:CGC64_04690 or elz:FCS00_03410 or dori:FH5T_01990 | -
Epimelibiose Galactohydrolase | Epimelibiose + H2O ⇌ D-Mannose + Galactose | cytosol | 3.2.1.22 | bxy:BXY_19750 or bcac:CGC64_04690 or elz:FCS00_03410 or dori:FH5T_01990 | -
3-O-Alpha-D-Galactosyl-1D-Myo-Inositol Galactohydrolase | Galactinol + H2O ⇌ Galactose + L-Inositol | cytosol | 3.2.1.22 | bxy:BXY_19750 or bcac:CGC64_04690 or elz:FCS00_03410 or dori:FH5T_01990 | -
ATP:D-galactose 1-phosphotransferase | ATP + Galactose ⇌ D-Galactose 1-phosphate + ADP + H+ | cytosol | 2.7.1.6 | bcac:CGC64_10360 | -
Protein-N(pai)-phosphohistidine:sugar N(pai)-phosphotransferase | Dulcose + Protein N-pros-phosphohistidine ⇌ Galactitol 1-phosphate + Protein histidine | cytosol | 2.7.1.69 | bcac:CGC64_07050 | -
4-epimerase | UDP-glucose ⇌ UDP-galactose | cytosol | 5.1.3.2 | bvs:BARVI_07710 or bmx:BMS_1207 or bcac:CGC64_12125 | -
UDP-D-galactopyranose furanomutase | UDP-galactose ⇌ UDP-D-galacto-1,4-furanose | cytosol | 5.4.99.9 | bcac:CGC64_04430 or bcac:CGC64_04375 | -
ATP:D-tagatose-6-phosphate 1-phosphotransferase | D-Tagatose 6-phosphate + ATP ⇌ D-Tagatose 1,6-biphosphate + ADP + H+ | cytosol | 2.7.1.11, 2.7.1.144, 2.7.1.56 | bcac:CGC64_04325 or bcac:CGC64_18180 | -
CTP:D-Tagatose 6-phosphate 1-phosphotransferase | CTP + D-Tagatose 6-phosphate ⇌ H+ + CDP + D-Tagatose 1,6-biphosphate | cytosol | 2.7.1.11 | bcac:CGC64_18180 | -
ITP:D-Tagatose 6-phosphate 1-phosphotransferase | ITP + D-Tagatose 6-phosphate ⇌ H+ + IDP + D-Tagatose 1,6-biphosphate | cytosol | 2.7.1.11 | bcac:CGC64_18180 | -
UTP:D-Tagatose 6-phosphate 1-phosphotransferase | UTP + D-Tagatose 6-phosphate ⇌ UDP + H+ + D-Tagatose 1,6-biphosphate | cytosol | 2.7.1.11 | bcac:CGC64_18180 | -

Genes: fcm:BIW12_07185, bcac:CGC64_06895, alus:STSP2_02465, bcac:CGC64_02935, bcac:CGC64_16105, bcac:CGC64_04240, pmw:B2K_29645, ahe:Arch_1292, bcac:CGC64_16355, pbk:Back11_57910, bcac:CGC64_09270, psn:Pedsa_3402, bcac:CGC64_07215, csto:CGC58_06395, bth:BT_0993, bcac:CGC64_03515, bcac:CGC64_03275, fgg:FSB75_17425, alus:STSP2_02529, bcac:CGC64_01000, bcac:CGC64_07470, orh:Ornrh_0591, bcac:CGC64_08655, tth:TT_P0220, bcac:CGC64_02445, bcac:CGC64_12475, bcac:CGC64_02485, bcac:CGC64_17265, arb:A9P82_00655, ruf:TH63_00410, acm:AciX9_0202, bxy:BXY_19750, bcac:CGC64_04690, elz:FCS00_03410, dori:FH5T_01990, bcac:CGC64_04430, bcac:CGC64_04375, bcac:CGC64_07050, bvs:BARVI_07710, bmx:BMS_1207, bcac:CGC64_12125, bcac:CGC64_10360, bcac:CGC64_04325, bcac:CGC64_18180